293387.0 (lanl/friendlyNets): Phenylalanine metabolism
Organism: Bacillus altitudinis
3 reactions and 9 genes.
The model file names no subsystems; reactions are grouped by the subsystem or pathway that their identifiers have in BiGG, VMH, KEGG or MetaCyc, so a group may be only a fragment of its pathway.

- 2-Phenylacetamide + H2O + H+ <-> PACT + NH3 in the cytosol. 2-phenylacetamide amidohydrolase (EC 3.5.1.4), encoded by WP_270109616.1.
- Acetaldehyde + NAD + CoA <-> NADH + Acetyl-CoA + H+ in the cytosol. acetaldehyde:NAD+ oxidoreductase (CoA-acetylating) (EC 1.2.1.10), encoded by WP_270109348.1 or WP_052320877.1 or WP_270112220.1.
- 2-Oxoglutarate + L-Phenylalanine <-> L-Glutamate + Phenylpyruvate in the cytosol. L-Phenylalanine:2-oxoglutarate aminotransferase (EC 2.6.1.1, 2.6.1.5, 2.6.1.57), encoded by WP_060832074.1 or WP_254506459.1 or WP_171465157.1 or WP_017366698.1 or (WP_017359751.1 and WP_017359751.1).